One subsystem of 51123.0 (lanl/friendlyNets), a genome-scale metabolic model of [Eubacterium] saphenum: 17 reactions and 12 genes.
The model file names no subsystems; reactions are grouped by the subsystem or pathway that their identifiers have in BiGG, VMH, KEGG or MetaCyc, so a group may be only a fragment of its pathway.

reaction | equation | compartment | EC | gene rule | PMID
NAD+ phosphohydrolase | H2O + NAD => AMP + 2 H+ + Nicotinamide ribonucleotide | cytosol | 3.6.1.22, 3.6.1.9 | MCI7759247.1 | -
Nicotinamide ribonucleotide phosphohydrolase | Nicotinamide ribonucleotide + H2O => N-Ribosylnicotinamide + Phosphate | cytosol | 3.1.3.5 | MCI7759566.1 | -
N-Ribosylnicotinamide:orthophosphate ribosyltransferase | Phosphate + N-Ribosylnicotinamide <=> H+ + Nicotinamide + Ribose 1-phosphate | cytosol | 2.4.2.1 | MCI7760027.1 | -
Nicotinamide amidohydrolase | Nicotinamide + H2O => Niacin + NH3 | cytosol | 3.5.1.19, 3.5.1.4 | MCI7759226.1 | -
nicotinic acid mononucleotide pyrophosphorylase | H2O + ATP + PRPP + Niacin => ADP + Phosphate + PPi + H+ + Nicotinate ribonucleotide | cytosol | 2.4.2.11, 6.3.4.21 | MCI7759225.1 | -
Nicotinate D-ribonucleotide phosphohydrolase | Nicotinate ribonucleotide + H2O => Nicotinate D-ribonucleoside + Phosphate | cytosol | 3.1.3.5 | MCI7759566.1 | -
Nicotinate D-ribonucleoside:orthophosphate ribosyltransferase | Phosphate + Nicotinate D-ribonucleoside <=> H+ + Niacin + Ribose 1-phosphate | cytosol | 2.4.2.1 | MCI7760027.1 | -
Nicotinate D-ribonucleotide:diphosphate phosphoribosyltransferase | PPi + Nicotinate ribonucleotide <=> PRPP + Niacin | cytosol | 2.4.2.11 | MCI7759225.1 | -
Nicotinate-nucleotide:pyrophosphate phosphoribosyltransferase (carboxylating) | H+ + PRPP + Quinolinate => CO2 + PPi + Nicotinate ribonucleotide | cytosol | 2.4.2.19 | - | -
Nicotinamide-D-ribonucleotide amidohydrolase | H2O + Nicotinamide ribonucleotide <=> NH3 + Nicotinate ribonucleotide | cytosol | 3.5.1.42 | MCI7759482.1 or MCI7759107.1 | -
ATP:nicotinamide-nucleotide adenylyltransferase | ATP + Nicotinate ribonucleotide <=> Deamido-NAD + PPi | cytosol | 2.7.7.1, 2.7.7.18 | MCI7759964.1 | -
deamido-NAD+:ammonia ligase (AMP-forming) | ATP + NH3 + Deamido-NAD => NAD + PPi + AMP + 2 H+ | cytosol | 6.3.1.5, 6.3.5.1 | MCI7760065.1 | -
ATP:nicotinamide-nucleotide adenylyltransferase | ATP + Nicotinamide ribonucleotide => NAD + PPi | cytosol | 2.7.7.1, 2.7.7.18 | MCI7759964.1 | -
ATP:NAD+ 2'-phosphotransferase | ATP + NAD => NADP + ADP + H+ | cytosol | 2.7.1.23 | MCI7758825.1 | -
L-aspartate:oxygen oxidoreductase | O2 + L-Aspartate => H2O2 + H+ + Iminoaspartate | cytosol | 1.4.3.16 | MCI7758956.1 | -
glycerone phosphate:iminosuccinate alkyltransferase (cyclizing) | Glycerone-phosphate + Iminoaspartate => Quinolinate + 2 H2O + Phosphate | cytosol | 2.5.1.72 | MCI7758714.1 | -
L-aspartate:NAD+ oxidoreductase (deaminating) | NAD + L-Aspartate => NADH + 2 H+ + Iminoaspartate | cytosol | 1.4.1.21 | - | -

Subsystem: Nicotinate and nicotinamide metabolism